One subsystem of Lactobacillus crispatus strain UMNLC19 (Tjmoutinho/Lactobacillus), a genome-scale metabolic model of Lactobacillus crispatus: 12 reactions and 9 genes.
The model file names no subsystems; reactions are grouped by the subsystem or pathway that their identifiers have in BiGG, VMH, KEGG or MetaCyc, so a group may be only a fragment of its pathway.

1. CDP-3,6-dideoxy-D-glucose 2-epimerase, EC 5.1.3.10
   CDPparatose <=> CDPtyvelose  (cytosol)
   Genes: 47770__SBML_DOTSSBML_DOT__peg_._801

2. N-Acetyl-D-glucosamine-6-phosphate amidohydrolase, EC 3.5.1.25
   H2O + N-Acetyl-D-glucosamine 6-phosphate <=> Acetate + D-Glucosamine phosphate  (cytosol)
   Genes: 47770__SBML_DOTSSBML_DOT__peg_._478

3. D-glucosamine-6-phosphate aminohydrolase (ketol isomerizing), EC 3.5.99.6
   H2O + D-Glucosamine phosphate => NH3 + D-fructose-6-phosphate  (cytosol)
   Genes: 47770__SBML_DOTSSBML_DOT__peg_._251

4. D-Glucosamine 1-phosphate 1,6-phosphomutase, EC 5.4.2.10
   D-Glucosamine1-phosphate <=> D-Glucosamine phosphate  (cytosol)
   Genes: 47770__SBML_DOTSSBML_DOT__peg_._1332

5. UDP-N-acetylmuramate:NADP+ oxidoreductase, EC 1.1.1.158, 1.3.1.98
   NADP + UDP-MurNAc <=> NADPH + H+ + UDP-N-acetylglucosamine enolpyruvate  (cytosol)
   Genes: 47770__SBML_DOTSSBML_DOT__peg_._1325

6. Phosphoenolpyruvate:UDP-N-acetyl-D-glucosamine 1-carboxyvinyl-transferase, EC 2.5.1.7
   UDP-N-acetylglucosamine + Phosphoenolpyruvate <=> Phosphate + UDP-N-acetylglucosamine enolpyruvate  (cytosol)
   Genes: 47770__SBML_DOTSSBML_DOT__peg_._1520

7. Acetyl-CoA:D-glucosamine-1-phosphate N-acetyltransferase, EC 2.3.1.157
   Acetyl-CoA + D-Glucosamine1-phosphate => CoA + H+ + N-Acetyl-D-glucosamine1-phosphate  (cytosol)
   Genes: 47770__SBML_DOTSSBML_DOT__peg_._1530 and 47770__SBML_DOTSSBML_DOT__peg_._1530

8. UTP:N-acetyl-alpha-D-glucosamine-1-phosphate uridylyltransferase, EC 2.7.7.23
   UTP + N-Acetyl-D-glucosamine1-phosphate <=> PPi + UDP-N-acetylglucosamine  (cytosol)
   Genes: 47770__SBML_DOTSSBML_DOT__peg_._1530 and 47770__SBML_DOTSSBML_DOT__peg_._1530

9. UDP-N-acetyl-D-glucosamine 2-epimerase, EC 3.2.1.183, 5.1.3.14
   H2O + UDP-N-acetylglucosamine => UDP + N-Acetyl-D-mannosamine  (cytosol)
   Genes: 47770__SBML_DOTSSBML_DOT__peg_._801

10. UDP-N-acetyl-D-glucosamine 4-epimerase, EC 5.1.3.2, 5.1.3.7
   UDP-N-acetylglucosamine <=> UDP-N-acetyl-D-galactosamine  (cytosol)
   Genes: 47770__SBML_DOTSSBML_DOT__peg_._1681

11. UDP-N-acetyl-D-glucosamine 2-epimerase, EC 5.1.3.14
   UDP-N-acetylglucosamine <=> UDP-N-acetyl-D-mannosamine  (cytosol)
   Genes: 47770__SBML_DOTSSBML_DOT__peg_._801

12. ATP:D-galacturonate 1-phosphotransferase, EC 2.7.1.44
   ATP + D-Galacturonate <=> ADP + H+ + D-Galacturonate 1-phosphate  (cytosol)
   Genes: 47770__SBML_DOTSSBML_DOT__peg_._136

Subsystem: Amino sugar and nucleotide sugar metabolism